One subsystem of AGORA2 Streptococcus mutans TCI 145, a genome-scale metabolic model of Streptococcus mutans TCI 145, version 2.01: 49 reactions and 49 genes.

- AMP + ATP ⇌ 2 ADP in the cytosol. Adenylate Kinase (EC 2.7.4.3), encoded by I6L88_RS07980 or K7A_RS0108840. Rhea 12976; KEGG R00127; MetaNetX MNXR95450.
- ATP → 3,5-cyclic AMP(1-) + Diphosphate in the cytosol. Adenylate Cyclase (EC 4.6.1.1), encoded by (WP_002262290.1 or K7A_RS0104705) or (K7A_RS0104705 or WP_002262290.1). Rhea 15392; KEGG R00089; MetaNetX MNXR95444.
- ADPribose + Water → AMP + 2 proton + alpha-D-Ribose 5-phosphate in the cytosol. ADPribose Diphosphatase (EC 3.6.1.13), encoded by WP_002263556.1 or K7A_RS0107230 or I6L88_RS01585 or K7A_RS0106260. MetaNetX MNXR95480.
- L-aspartate + GTP + IMP → N6-(1,2-Dicarboxyethyl)-AMP + GDP + 2 proton + hydrogenphosphate in the cytosol. Adenylosuccinate Synthase (EC 6.3.4.4), encoded by K7A_RS0101155 or WP_002262728.1. Rhea 15756; KEGG R01135; MetaNetX MNXR95495.
- Water + adenosine 3,5-bismonophosphate(4-) → AMP + hydrogenphosphate in the cytosol. 3, 5-Bisphosphate Nucleotidase (EC 3.1.3.7, 3.1.3.97), no gene assigned. Rhea 10043; KEGG R00188; MetaNetX MNXR96321.
- ATP + Cytidine → ADP + CMP + proton in the cytosol. ATPcytidine 5-Phosphotransferase (EC 2.7.1.213, 2.7.1.48), encoded by K7A_RS0106145 or WP_002264340.1. Rhea 24677; KEGG R00513; MetaNetX MNXR97041.
- Cytidine + GTP → CMP + GDP + proton in the cytosol. cytidine kinase (GTP) (EC 2.7.1.213, 2.7.1.48), encoded by K7A_RS0106145 or WP_002264340.1. Rhea 28165; KEGG R00517; MetaNetX MNXR97042.
- Cytidine + ITP(3-) → CMP + proton + IDP(3-) in the cytosol. ITPcytidine 5-phosphotransferase (EC 2.7.4.14), encoded by WP_002266688.1 or K7A_RS0103110. MetaNetX MNXR73711.
- ATP + CMP ⇌ ADP + CDP in the cytosol. Cytidylate Kinase (CMP) (EC 2.7.4.14, 2.7.4.25), encoded by K7A_RS0103110 or WP_002266688.1. Rhea 11603; KEGG R00512; MetaNetX MNXR97047.
- CDP + Reduced thioredoxin → dCDP + Water + Oxidized thioredoxin in the cytosol. Ribonucleoside-Diphosphate Reductase (CDP) (EC 1.17.4.1), encoded by K7A_RS0103005 and K7A_RS0103010 and K7A_RS0107895. KEGG R02024; MetaNetX MNXR104064.
- ATP + dCMP ⇌ ADP + dCDP in the cytosol. Cytidylate Kinase (dCMP) (EC 2.7.4.13, 2.7.4.14, 2.7.4.25), encoded by K7A_RS0103110 or WP_002266688.1. Rhea 25097; KEGG R01665; MetaNetX MNXR97053.
- ATP + dGMP ⇌ ADP + dGDP in the cytosol. Deoxyguanylate Kinase (dGMP:ATP) (EC 2.7.4.12, 2.7.4.13, 2.7.4.8), encoded by (gmk or K7A_RS0102120) or (K7A_RS0102120 or gmk). Rhea 12700; KEGG R02090; MetaNetX MNXR97320.
- ATP + Deoxyuridine → ADP + dUMP + proton in the cytosol. Deoxyuridine Kinase (ATP:Deoxyuridine) (EC 2.7.1.145, 2.7.1.21), encoded by K7A_RS0104885 or WP_002266760.1. Rhea 28209; KEGG R02099; MetaNetX MNXR97817.
- dUMP + 5,10-Methylenetetrahydrofolate → 7,8-Dihydrofolate + dTMP in the cytosol. Thymidylate Synthase (EC 2.1.1.45), encoded by I6L88_RS04600 or K7A_RS0104195. KEGG R02101; MetaNetX MNXR104889.
- ATP + dTMP → ADP + dTDP in the cytosol. DTMP Kinase (EC 2.7.4.12, 2.7.4.13, 2.7.4.9), encoded by K7A_RS0107370 or tmk. Rhea 13520; KEGG R02094; MetaNetX MNXR97804.
- ATP + dTDP ⇌ ADP + dTTP in the cytosol. Nucleoside-Diphosphate Kinase (ATP:dTDP) (EC 2.7.4.6), no gene assigned. Rhea 27685; KEGG R02093; MetaNetX MNXR101937.
- ATP + dUMP ⇌ ADP + dUDP in the cytosol. ATP:dUMP Phosphotransferase (EC 3.2.1.18), encoded by (gmk or K7A_RS0102120) or tmk. MetaNetX MNXR70065.
- Deoxyuridine + hydrogenphosphate ⇌ 2-Deoxy-D-ribose 1-phosphate + uracil in the cytosol. Deoxyuridine Phosphorylase (EC 2.4.2.1, 2.4.2.2, 2.4.2.3, 2.4.2.4), encoded by (K7A_RS0105500 or K7A_RS0105510) or (WP_019804513.1 or K7A_RS0105055) or (WP_002289755.1 or WP_002264102.1 or WP_002263785.1). Rhea 22827; KEGG R02484; MetaNetX MNXR97818.
- ATP + GMP ⇌ ADP + GDP in the cytosol. Guanylate Kinase (GMP:ATP) (EC 2.7.4.8), encoded by (gmk or K7A_RS0102120) or (K7A_RS0102120 or gmk). Rhea 20783; KEGG R00332; MetaNetX MNXR100144.
- Water + IMP + Nicotinamide adenine dinucleotide → proton + Nicotinamide adenine dinucleotide - reduced + Xanthosine 5-phosphate in the cytosol. IMP Dehydrogenase (EC 1.1.1.205), encoded by K7A_RS0109545 or WP_002262457.1. Rhea 11711; KEGG R01130; MetaNetX MNXR100830.
- Water + Xanthosine 5-phosphate → hydrogenphosphate + xanthosine in the cytosol. 5-Nucleotidase (XMP) (EC 3.1.3.5), encoded by WP_032497963.1 or WP_019320717.1 or K7A_RS0105425. Rhea 28533; KEGG R02719; MetaNetX MNXR102029.
- hydrogenphosphate + xanthosine ⇌ alpha-D-Ribose 1-phosphate + Xanthine in the cytosol. Purine-Nucleoside Phosphorylase (Xanthosine) (EC 2.4.2.-, 2.4.2.1), encoded by (K7A_RS0105510 or K7A_RS0105500) or (WP_002263785.1 or WP_002264102.1 or WP_002289755.1). Rhea 27641; KEGG R02297; MetaNetX MNXR103349.
- Adenosine + hydrogenphosphate ⇌ Adenine + alpha-D-Ribose 1-phosphate in the cytosol. Purine-Nucleoside Phosphorylase (Adenosine) (EC 2.4.2.1), encoded by (K7A_RS0105500 or K7A_RS0105510) or (WP_002289755.1 or WP_002264102.1 or WP_002263785.1). Rhea 27645; KEGG R01561; MetaNetX MNXR103343.
- Guanosine + Water + proton ⇌ Ammonium + xanthosine in the cytosol. Guanosine Aminohydrolase (EC 3.5.4.15), encoded by K7A_RS0105645 or WP_019312868.1. KEGG R02145; MetaNetX MNXR105466.
- Water + Inosine → Hypoxanthine + D-ribose in the cytosol. Inosine hydrolase (EC 3.2.2.8), encoded by WP_002272917.1. MetaNetX MNXR69281.
- ATP + GDP ⇌ ADP + GTP in the cytosol. Nucleoside-Diphosphate Kinase (ATP:GDP) (EC 2.7.4.6), no gene assigned. Rhea 27689; KEGG R00330; MetaNetX MNXR96119.
- ATP + UDP ⇌ ADP + UTP in the cytosol. Nucleoside-Diphosphate Kinase (ATP:UDP) (EC 2.7.4.6), no gene assigned. Rhea 25101; KEGG R00156; MetaNetX MNXR101935.
- ATP + Ammonium + UTP → ADP + CTP + 2 proton + hydrogenphosphate in the cytosol. CTP Synthase (NH3) (EC 6.3.4.2), encoded by K7A_RS0100435 or (WP_002264885.1 or K7A_RS0101460). Rhea 16600; KEGG R00571; MetaNetX MNXR96944.
- CTP + Reduced thioredoxin → dCTP + Water + Oxidized thioredoxin in the cytosol. ribonucleoside-triphosphate reductase (CTP) (EC 1.17.4.2), encoded by K7A_RS0109165. KEGG R02022; MetaNetX MNXR104076.
- Cytidine + UTP → CMP + proton + UDP in the cytosol. UTPcytidine 5-phosphotransferase (EC 2.7.1.48), encoded by K7A_RS0106145 or WP_002264340.1. MetaNetX MNXR73672.
- Reduced thioredoxin + UTP → dUTP + Water + Oxidized thioredoxin in the cytosol. ribonucleoside-triphosphate reductase (UTP) (EC 1.17.4.2), encoded by K7A_RS0109165. KEGG R02023; MetaNetX MNXR104079.
- ATP + Nucleoside phosphate ⇌ ADP + Nucleoside diphosphate in the cytosol. ATP:nucleoside-phosphate phosphotransferase, encoded by K7A_RS0102120 or gmk.
- dAMP(2-) + Water → 2-deoxyadenosine + hydrogenphosphate in the cytosol. 5-Nucleotidase (dAMP) (EC 3.1.3.5, 3.1.3.89), encoded by WP_032497963.1 or K7A_RS0105425 or WP_019320717.1. Rhea 29374; KEGG R02088; MetaNetX MNXR102036.
- 2-deoxyadenosine + Water + proton → Deoxyinosine + Ammonium in the cytosol. Deoxyadenosine Deaminase (EC 3.5.4.4), encoded by WP_002265184.1 or K7A_RS0105800. Rhea 28193; KEGG R02556; MetaNetX MNXR97076.
- AMP + Water → Adenosine + hydrogenphosphate in the cytosol. 5-Nucleotidase (AMP) (EC 3.1.3.5), encoded by K7A_RS0105425 or WP_019320717.1 or WP_032497963.1. Rhea 29378; KEGG R00183; MetaNetX MNXR102037.
- Adenosine + ATP → ADP + AMP + proton in the cytosol. Adenosine Kinase (EC 2.7.1.20, 2.7.1.74), encoded by K7A_RS0107130 or WP_019315432.1. Rhea 20827; KEGG R00185; MetaNetX MNXR95456.
- dGMP + Water → Deoxyguanosine + hydrogenphosphate in the cytosol. 5-Nucleotidase (dGMP) (EC 3.1.3.5, 3.1.3.89), encoded by K7A_RS0105425 or WP_019320717.1 or WP_032497963.1. Rhea 29382; KEGG R01968; MetaNetX MNXR102038.
- GMP + Water → Guanosine + hydrogenphosphate in the cytosol. 5-Nucleotidase (GMP) (EC 3.1.3.5), encoded by WP_032497963.1 or K7A_RS0105425 or WP_019320717.1. Rhea 27717; KEGG R01227; MetaNetX MNXR100381.
- ADP + Reduced thioredoxin → dADP + Water + Oxidized thioredoxin in the cytosol. Ribonucleoside-Diphosphate Reductase (ADP) (EC 1.17.4.1), encoded by K7A_RS0107895 and K7A_RS0103010 and K7A_RS0103005. KEGG R02017; MetaNetX MNXR104060.
- dATP + GMP ⇌ dADP + GDP in the cytosol. guanylate kinase (GMPdATP) (EC 2.7.4.8), encoded by K7A_RS0102120 or gmk. MetaNetX MNXR69139.
- ATP + dAMP(2-) ⇌ ADP + dADP in the cytosol. ATP:AMP Phosphotransferase Ec:2.7.4.11, encoded by I6L88_RS07980 or K7A_RS0108840. MetaNetX MNXR68634.
- GDP + Reduced thioredoxin → dGDP + Water + Oxidized thioredoxin in the cytosol. Ribonucleoside-Diphosphate Reductase (GDP) (EC 1.17.4.1), encoded by K7A_RS0107895 and K7A_RS0103010 and K7A_RS0103005. KEGG R02019; MetaNetX MNXR104062.
- Reduced thioredoxin + UDP → dUDP + Water + Oxidized thioredoxin in the cytosol. Ribonucleoside-Diphosphate Reductase (UDP) (EC 1.17.4.1), encoded by K7A_RS0107895 and K7A_RS0103010 and K7A_RS0103005. KEGG R02018; MetaNetX MNXR104066.
- ATP + Reduced thioredoxin → dATP + Water + Oxidized thioredoxin in the cytosol. ribonucleoside-triphosphate reductase (ATP) (EC 1.17.4.2), encoded by K7A_RS0109165. KEGG R02014; MetaNetX MNXR104070.
- GTP + Reduced thioredoxin → dGTP + Water + Oxidized thioredoxin in the cytosol. ribonucleoside-triphosphate reductase (GTP) (EC 1.17.4.2), encoded by K7A_RS0109165. KEGG R02020; MetaNetX MNXR104073.
- dGTP + Water → Deoxyguanosine + triphosphate(5-) in the cytosol. Nucleoside triphosphate tripolyhydrolase (EC 3.1.5.1), encoded by K7A_RS0103215. MetaNetX MNXR69563.
- AMP + triphosphate(5-) ⇌ ADP + Diphosphate in the cytosol. adenylate kinase (Inorganic triphosphate) (EC 2.7.4.3), encoded by K7A_RS0108840 or I6L88_RS07980. MetaNetX MNXR480.
- ATP + Thymidine → ADP + dTMP + proton in the cytosol. Thymidine Kinase (ATP:Thymidine) (EC 2.7.1.145, 2.7.1.21), encoded by K7A_RS0104885 or WP_002266760.1. KEGG R01567; MetaNetX MNXR104885.
- ATP + UMP ⇌ ADP + UDP in the cytosol. UMP Kinase (EC 2.7.4.14, 2.7.4.22, 2.7.4.4), encoded by (I6L88_RS07980 or K7A_RS0108840) or (K7A_RS0102120 or gmk). KEGG R00158; MetaNetX MNXR105118.

Subsystem: Nucleotide interconversion